One subsystem of Arnold2014_WT_cold_Loopless_Rmin (HAHerrmann/FluxSamplingCol0Fum2), a genome-scale metabolic model of Arabidopsis thaliana: 5 reactions and 11 genes.

- Oxaloacetate + Glutamate <-> Aspartate + alpha-Ketoglutarate, 2-Oxoglutarate in the cytosol. Asp aminotransferase (EC 2.6.1.1), encoded by ACS12 or ACS10 or ASP4 or ASP2.
- Glutamate + Oxaloacetate <-> Aspartate + alpha-Ketoglutarate, 2-Oxoglutarate in the chloroplast. Asp aminotransferase (EC 2.6.1.1), encoded by AAT or ASP5.
- Glutamate + Oxaloacetate -> alpha-Ketoglutarate, 2-Oxoglutarate + Aspartate in the mitochondrion. Asp aminotransferase (EC 2.6.1.1), encoded by ASP3 or ASP1. Closed in the default model.
- Oxaloacetate + Glutamate <-> alpha-Ketoglutarate, 2-Oxoglutarate + Aspartate in the peroxisome. Asp aminotransferase (EC 2.6.1.1), encoded by ASP3.
- H2O, water + Asparagine -> Ammonia + Aspartate in the cytosol. Asnase_c (EC 3.5.1.1), encoded by 2*(ASPGA1) and 2*(ASPGB1). Closed in the default model.

Subsystem: aspartate synthesis